100884.0 (lanl/friendlyNets): Sulfur metabolism
Organism: Coprobacillus cateniformis
3 reactions and 3 genes.
The model file names no subsystems; reactions are grouped by the subsystem or pathway that their identifiers have in BiGG, VMH, KEGG or MetaCyc, so a group may be only a fragment of its pathway.

- 3-phosphoadenylylsulfate + trdrd -> Adenosine 3-5-bisphosphate + H+ + Sulfite + trdox in the cytosol. adenosine 3',5'-bisphosphate,sulfite:oxidized-thioredoxin oxidoreductase (3'-phosphoadenosine-5'-phosphosulfate -forming) (EC 1.8.4.8), encoded by EFW04637.1 or EFW03352.1 or EFW03333.1.
- H2O + O2 + Sulfite -> H2O2 + Sulfate + H+ in the cytosol. Sulfite:oxygen oxidoreductase (EC 1.8.3.1), no gene assigned.
- 3 H2O + 3 NADP + H2S -> 3 NADPH + 3 H+ + Sulfite in the cytosol. hydrogen-sulfide:NADP+ oxidoreductase (EC 1.8.1.2, 1.8.2.2), no gene assigned.

Genes: EFW04637.1, EFW03352.1, EFW03333.1